AGORA2 Escherichia coli KTE117: Heme synthesis
Organism: Escherichia coli KTE117
9 reactions and 11 genes.

reaction | equation | compartment | EC | gene rule | PMID
FCLTc: Ferrochelatase, Cytosol | Fe2+ + Protoporphyrin -> 2 proton + Protoheme | cytosol | - | WIG_RS19595 | -
HEMEOS: Heme O synthase | Farnesyl diphosphate + Water + Protoheme -> Heme O + Diphosphate | cytosol | 2.5.1.- | WIG_RS19825 | -
G1SAT: glutamate-1-semialdehyde aminotransferase | L-Glutamate 1-semialdehyde <-> 5-Amino-4-oxopentanoate | cytosol | 5.4.3.8 | WIG_RS21085 | -
PPBNGS: Porphobilinogen Synthase | 2 5-Amino-4-oxopentanoate -> 2 Water + proton + Porphobilinogen | cytosol | 4.2.1.24 | WIG_RS20105 | -
HMBS: Hydroxymethylbilane Synthase | Water + 4 Porphobilinogen -> Hydroxymethylbilane + 4 Ammonium | cytosol | 2.5.1.61, 4.3.1.8 | WIG_RS03160 | -
UPP3S: Uroporphyrinogen-Iii Synthase | Hydroxymethylbilane -> Water + Uroporphyrinogen III | cytosol | 4.2.1.75 | (WP_001612071.1 or WIG_RS03165) or (WP_001612471.1 or WIG_RS20275) | -
UPPDC1: Uroporphyrinogen Decarboxylase (Uroporphyrinogen Iii) | 4 proton + Uroporphyrinogen III -> 4 Carbon dioxide + Coproporphyrinogen III | cytosol | 4.1.1.37 | WIG_RS02210 | -
CPPPGO: Coproporphyrinogen Oxidase (O2 Required) | Coproporphyrinogen III + 2 proton + O2 -> 2 Carbon dioxide + 2 Water + Protoporphyrinogen IX | cytosol | 1.3.3.3 | WIG_RS09735 | -
UPPDC2b: uroporphyrinogen decarboxylase (uroporphyrinogen I) | UroporphyrinogenI + 4 proton -> 4 Carbon dioxide + Coproporphyrinogen I | cytosol | 4.1.1.37 | WIG_RS02210 | -